Pathway: Sulfur relay system - Brucella suis bv. 2 Bs364CITA
KEGG pathway bsuc04122
Organism: Brucella suis bv. 2 Bs364CITA (Prokaryotes > Bacteria > Alphaproteobacteria > Brucella)
Genes are placed on KEGG's reference pathway by orthology. The organism may not use every step.
Class: Genetic Information Processing > Folding, sorting and degradation

## Interactions and regulation (reference wiring, genes placed by orthology)
Key: -> activation, -| inhibition, => induced expression, =| repressed expression, --- binding, -+- dissociation, ..> indirect effect, -/- lost interaction, ... state change.
BSSP2_I0945 [iscS] -> BSSP2_I1073 [TST]
BSSP2_I0945 [iscS] -> BSSP2_I1838 [tusA]
BSSP2_I0705 [moaD] --- BSSP2_I1995 [moeB]
BSSP2_I0705 [moaD] -> BSSP2_I0704 [MOCS2B]
BSSP2_I0945 [iscS] -> BSSP2_I1995 [moeB]

## Genes
BSSP2_I0945: Cysteine desulfurase [K04487; EC 2.8.1.7]
BSSP2_I1073: Thiosulfate sulfurtransferase, rhodanese [K01011; EC 2.8.1.1, 2.8.1.2]
BSSP2_I1838: tRNA 5-methylaminomethyl-2-thiouridine synthase TusA [K04085; EC 2.8.1.-]
trmU (BSSP2_I1612): tRNA-specific 2-thiouridylase MnmA [K00566; EC 2.8.1.13]
BSSP2_I0704: Molybdenum cofactor biosynthesis protein MoaE; Molybdopterin converting factor subunit 2 [K03635; EC 2.8.1.12]
moaA (BSSP2_I0972): Molybdenum cofactor biosynthesis protein MoaA [K03639; EC 4.1.99.22]
BSSP2_I0705: Molybdenum cofactor biosynthesis protein MoaD [K03636]
BSSP2_I1995: Molybdopterin biosynthesis protein MoeB [K21029; EC 2.7.7.80]
moaC (BSSP2_I1161): Molybdenum cofactor biosynthesis protein MoaC [K03637; EC 4.6.1.17]
BSSP2_II0459: Molybdopterin biosynthesis molybdochelatase MogA [K03831; EC 2.7.7.75]
BSSP2_I0211: Sulfur carrier protein ThiS [K03154]
